One subsystem of Lactobacillus reuteri strain 107e (Tjmoutinho/Lactobacillus), a genome-scale metabolic model of Limosilactobacillus reuteri: 7 reactions and 9 genes.
The model file names no subsystems; reactions are grouped by the subsystem or pathway that their identifiers have in BiGG, VMH, KEGG or MetaCyc, so a group may be only a fragment of its pathway.

- Glucose-1-phosphate + TTP ⇌ PPi + dTDPglucose in the cytosol. dTTP:alpha-D-glucose-1-phosphate thymidylyltransferase (EC 2.7.7.24), encoded by 1598_._336_._peg_._1407.
- dTDPglucose → H2O + dTDP-4-oxo-6-deoxy-D-glucose in the cytosol. dTDPglucose 4,6-hydro-lyase (EC 4.2.1.46), encoded by 1598_._336_._peg_._1405.
- dTDP-4-oxo-6-deoxy-D-glucose ⇌ dTDP-4-oxo-L-rhamnose in the cytosol. dTDP-4-dehydro-6-deoxy-D-glucose 3,5-epimerase (EC 5.1.3.13), encoded by 1598_._336_._peg_._1406.
- NADP + dTDP-rhamnose ⇌ NADPH + H+ + dTDP-4-oxo-L-rhamnose in the cytosol. dTDP-6-deoxy-L-mannose:NADP+ 4-oxidoreductase (EC 1.1.1.133), encoded by 1598_._336_._peg_._1404 or 1598_._336_._peg_._1404.
- H2O + Inositol 3-phosphate → Phosphate + L-Inositol in the cytosol. 1D-myo-Inositol 3-phosphate phosphohydrolase (EC 3.1.3.25), encoded by 1598_._336_._peg_._1641.
- ATP + Streptomycin ⇌ ADP + Streptomycin 6-phosphate in the cytosol. ATP:streptomycin 6-phosphotransferase (EC 2.7.1.72), encoded by 1598_._336_._peg_._2076 or 1598_._336_._peg_._466 or 1598_._336_._peg_._866.
- ATP + D-Glucose ⇌ ADP + H+ + D-glucose-6-phosphate in the cytosol. ATP:D-glucose 6-phosphotransferase (EC 2.7.1.1, 2.7.1.2), encoded by 1598_._336_._peg_._2291.

Genes: 1598_._336_._peg_._1406, 1598_._336_._peg_._1405, 1598_._336_._peg_._1407, 1598_._336_._peg_._1641, 1598_._336_._peg_._2076, 1598_._336_._peg_._466, 1598_._336_._peg_._866, 1598_._336_._peg_._2291, 1598_._336_._peg_._1404

Subsystem: Streptomycin biosynthesis